Phenylalanine, tyrosine and tryptophan biosynthesis in Lactococcus lactis
Subsystem of Lactococcus lactis genome-scale model (opencobra/cobratoolbox), a genome-scale metabolic model of Lactococcus lactis. It holds 19 reactions.

reaction | equation | compartment | EC | gene rule | PMID
aroF_1: aroF | D-erythrose 4-phosphate + H2O + phosphoenolpyruvate => 2-dehydro-3-deoxy-D-arabino-heptonate 7-phosphate + phosphate | cytoplasm | - | - | -
aroB_1: aroB | 2-dehydro-3-deoxy-D-arabino-heptonate 7-phosphate => 3-dehydroquinate + phosphate | cytoplasm | - | - | -
aroD_1: aroD | 3-dehydroquinate <=> 5-dehydroshikimate + H2O | cytoplasm | - | - | -
aroE_1: aroE | 5-dehydroshikimate + H(+) + NADPH <=> NADP(+) + shikimate | cytoplasm | - | - | -
aroK_1: aroK | ATP + H(+) + shikimate => 3-phosphoshikimate + ADP | cytoplasm | - | - | -
aroA_1: aroA | 3-phosphoshikimate + phosphoenolpyruvate <=> 5-O-(1-carboxyvinyl)-3-phosphoshikimate + phosphate | cytoplasm | - | - | -
aroC_1: aroC | 5-O-(1-carboxyvinyl)-3-phosphoshikimate => chorismate + phosphate | cytoplasm | - | - | -
trpE_1: trpE | chorismate + NH3 => anthranilate + pyruvate | cytoplasm | - | - | -
trpD_1: trpD | 5-phospho-alpha-D-ribose 1-diphosphate + anthranilate <=> diphosphate + N-(5-phospho-beta-D-ribosyl)-anthranilate | cytoplasm | - | - | -
trpF_1: trpF | N-(5-phospho-beta-D-ribosyl)-anthranilate => 1-(2-carboxyphenylamino)-1-deoxy-D-ribulose 5-phosphate | cytoplasm | - | - | -
trpC_1: trpC | 1-(2-carboxyphenylamino)-1-deoxy-D-ribulose 5-phosphate => 1-(indol-3-yl)glycerol 3-phosphate + CO2 + H2O | cytoplasm | - | - | -
trpA_1: trpA | 1-(indol-3-yl)glycerol 3-phosphate + L-serine <=> D-glyceraldehyde 3-phosphate + H2O + L-tryptophan | cytoplasm | - | - | -
trpB_1: trpB | indol + L-serine <=> H2O + L-tryptophan | cytoplasm | - | - | -
trpG_1: trpG | chorismate + L-glutamine => anthranilate + H(+) + L-glutamate + pyruvate | cytoplasm | - | - | -
ywiC_1: ywiC | chorismate <=> prephenate-phe | cytoplasm | - | - | -
pheA_1: pheA | prephenate-phe <=> CO2 + H2O + phenylpyruvate | cytoplasm | - | - | -
ywiC_2: ywiC | chorismate <=> prephenate-tyr | cytoplasm | - | - | -
tyrA_1: tyrA | NAD(+) + prephenate-tyr <=> 4-hydroxyphenylpyruvate + CO2 + H(+) + NADH | cytoplasm | - | - | -
aroH_1: aroH | D-erythrose 4-phosphate + H2O + phosphoenolpyruvate => 2-dehydro-3-deoxy-D-arabino-heptonate 7-phosphate + phosphate | cytoplasm | - | - | -